One subsystem of Path2Models BMID000000142308, a genome-scale metabolic model of Streptococcus pneumoniae serotype 14 (strain INV200): 2 reactions and 2 genes.
The model assigns no subsystems; reactions are grouped by the KEGG pathway of their KEGG reaction, so a group may be only a fragment of its pathway. Arrows are two-way because the pipeline did not curate directions.

reaction | equation | compartment | EC | gene rule | PMID
acetaldehyde:NAD+ oxidoreductase (CoA-acetylating) | H(+) + NADH(2-) + acetyl-CoA(4-) ⇌ CoA + acetaldehyde + NAD(+) | intracellular | 1.2.1.10 | SPNINV200_18380 | -
2-Hydroxy-5-methyl-cis,cis-muconate 2-Oxo-5-methyl-cis-muconate isomerase | 2-Hydroxy-5-methyl-cis,cis-muconate ⇌ 5-methyl-2-oxo-3-hexene-1,6-dioate | intracellular | 5.3.2.- | SPNINV200_09370 | -

Subsystem: Xylene degradation